AGORA2 Klebsiella pneumoniae subsp pneumoniae ST258 490, a genome-scale metabolic model of Klebsiella pneumoniae subsp pneumoniae ST258 490: subsystems with one or two reactions
Reactions are grouped by the subsystem they have in other AGORA2 strains.

Biosynthesis of 12-, 14- and 16-membered macrolides
- 10-Deoxymethymycin + H+ + NADPH + O2 -> H2O + Methymycin + NADP+ in the cytoplasm. 10-deoxymethymycin,reduced ferredoxin:oxygen oxidoreductase (methymycin-forming), encoded by WP_004151384.1.
- 10-Deoxymethymycin + H+ + NADPH + O2 -> H2O + NADP+ + Neomethymycin in the cytoplasm. 10-deoxymethymycin,reduced ferredoxin:oxygen oxidoreductase (neomethymycin-forming), encoded by WP_004151384.1.

Polycyclic aromatic hydrocarbon degradation
- 1-Hydroxy-2-naphthoate + 2 H+ + NADH + O2 -> 1,2-Naphthalenediol + CO2 + H2O + NAD+ in the cytoplasm. Salicylate hydroxylase (EC 1.14.13.1), encoded by B333_RS0104500.
- H+ + NADH + O2 + Salicylic acid, o-Hydroxybenzoic acid -> Catechol + CO2 + H2O + NAD+ in the cytoplasm. salicylate,NADH:oxygen oxidoreductase (1-hydroxylating, decarboxylating) (EC 1.14.13.1), encoded by B333_RS0104500.

Toluene degradation
- (Hydroxymethylphenyl)succinyl-CoA + NAD+ <-> Benzoylsuccinyl-CoA + H+ + NADH in the cytoplasm. (3S)-3-Hydroxyacyl-CoA:NAD+ oxidoreductase, encoded by B333_RS0108050 or B333_RS0103760 or B333_RS0112400 or WP_071526697.1.
- 4-Methylmuconolactone <-> 3-Methylmuconolactone in the cytoplasm. 4-Carboxymethyl-4-methylbut-2-en-1,4-olide methylmutase, encoded by WP_004151322.1.

Carbon fixation pathways in prokaryotes
- 3-hydroxypropanoyl-CoA(4-) <-> H2O + acryloyl-CoA(4-) in the cytoplasm. 3-Hydroxypropionyl-CoA hydro-lyase, encoded by B333_RS0103760 or B333_RS0112400 or WP_002911425.1 or B333_RS0102565.

alpha-Linolenic acid metabolism
- 8-[(1R,2R)-3-Oxo-2-{(Z)-pent-2-enyl}cyclopentyl]octanoate + NADP+ <-> 9(S),13(S)-12-Oxo-PDA + H+ + NADPH in the cytoplasm. 8-[(1R,2R)-3-oxo-2-{(Z)-pent-2-enyl}cyclopentyl]octanoate:NADP+ 4-oxidoreductase, encoded by WP_002902287.1.

Tropane, piperidine and pyridine alkaloid biosynthesis
- L-allysine -> H2O + H+ + 1-piperideine-6-carboxylate in the cytoplasm. 2-Aminoadipate 6-semialdehyde (EC 1.2.1.31, 1.4.1.18), encoded by B333_RS0110160.

Glycine, serine and threonine metabolism
- 2-Aminobut-2-enoate + H2O <-> 2-Oxobutanoate + Ammonium in the cytoplasm. 2-Aminobut-2-enoate aminohydrolase (spontaneous), encoded by B333_RS0122185.

Phosphonate and phosphinate metabolism
- (2-Aminoethyl)phosphonate + Pyruvate -> L-alanine + Phosphonoacetaldehyde in the cytoplasm. 2 aminoethylphosphonate pyruvate transaminase (EC 2.6.1.37), encoded by B333_RS0105910.

Ether lipid metabolism
- Acyl coenzyme A + 1-Alkenylglycerophosphocholine <-> Choline plasmalogen + CoA + H+ in the cytoplasm. Acyl-CoA:1-O-alk-1-enyl-glycero-3-phosphocholine 2-O-acyltransferase, encoded by WP_002922462.1.

Stilbene, coumarine and lignin synthesis
- cis-beta-D-Glucosyl-2-hydroxycinnamate + H2O -> cis-2-coumarate + D-glucose + H+ in the cytoplasm. Beta-D-Glucosyl-2-Coumarinate Glucohydrolase (EC 3.2.1.21), encoded by B333_RS01000000130270.

Atrazine degradation
- Biuret + H2O <-> Allophanate + Ammonium in the cytoplasm. biuret amidohydrolase, encoded by B333_RS0121255 or WP_002919144.1.
- Biuret + H2O + H+ <-> CO2 + Ammonium + Urea in the cytoplasm. Biuret amidohydrolase, encoded by WP_002919144.1 or B333_RS0121255.

Transport, extracellular
- Benzamide [extracellular] <-> Benzamide [periplasm]. Benzamide diffusion extracellular to periplasm, no gene assigned.

C5-branched dibasic acid metabolism
- (3S)-Citryl-CoA <-> Acetyl-CoA + H+ + Oxaloacetate in the cytoplasm. (3S)-citryl-CoA oxaloacetate-lyase (acetyl-CoA-forming), encoded by B333_RS0102970 or WP_002900669.1.

Oxidative phosphorylation
- 2 Ferrocytochrome C + Hydrogen peroxide + 2 H+ -> 2 Ferricytochrome c + 2 H2O in the cytoplasm. Cytochrome c peroxidase (EC 1.11.1.5), encoded by WP_002904972.1.
- H2O + Diphosphate -> H+ + 2 phosphate in the cytoplasm. Inorganic Diphosphatase (EC 3.6.1.1), encoded by WP_002886766.1 or B333_RS0119820 or B333_RS0112715 or WP_002916848.1.

Cyanoamino acid metabolism
- Cyanoglucoside + H2O <-> Cyanohydrin + D-glucose in the cytoplasm. Cyanoglycoside glucohydrolase, encoded by B333_RS01000000130270.
- (Z)-Phenylacetaldehyde oxime <-> Benzyl cyanide + H2O in the cytoplasm. (Z)-phenylacetaldehyde-oxime hydro-lyase, encoded by WP_002884943.1 or B333_RS0102265 or WP_002910887.1 or B333_RS0107450.

Biosynthesis of siderophore group nonribosomal peptides
- H2O + Isochorismate -> 2,3-Dihydro-2,3-dihydroxybenzoate + Pyruvate in the cytoplasm. isochorismatase (EC 3.3.2.1), encoded by B333_RS0125805 or WP_002893884.1 or WP_002890202.1 or B333_RS0121120.
- 2,3-Dihydro-2,3-dihydroxybenzoate + NAD+ <-> 2,3-Dihydroxybenzoate + H+ + NADH in the cytoplasm. 2,3-dihydro-2,3-dihydroxybenzoate dehydrogenase (EC 1.3.1.28), encoded by B333_RS0125810.

Nicotine degradation
- 2,6-Dihydroxypseudooxynicotine + H2O <-> 2,6-Dihydroxypyridine + 4-Methylaminobutyrate + H+ in the cytoplasm. 2,6-dihydroxypseudooxynicotine hydrolase, encoded by B333_RS0117710.
- 2,3-Dimethylmalate <-> Propionate + Pyruvate in the cytoplasm. 2,3-Dimethylmalate pyruvate-lyase, encoded by WP_002913098.1.

Diterpenoid biosynthesis
- 2-Oxoglutarate + Gibberellin A9 + O2 <-> CO2 + Gibberellin A4 + Succinate in the cytoplasm. (Gibberellin-9),2-oxoglutarate:oxygen oxidoreductase (3beta-hydroxylating), encoded by WP_002890197.1.
- 2-Oxoglutarate + Gibberellin 20 + O2 -> CO2 + Gibberellin 1 + Succinate in the cytoplasm. (Gibberellin-20),2-oxoglutarate:oxygen oxidoreductase (3beta-hydroxylating), encoded by WP_002890197.1.

Heparan sulfate degradation
- H2O + Lactulose -> D-Fructose + D-Galactose in the cytoplasm. B-galactosidase (Lactulose), encoded by 1212766.3.3478_12.peg or 1212766.3.3528_16.peg or 1212766.3.5215_12.peg.

tRNA Charging
- L-Glutamyl-tRNA(Glu) + H+ + NADPH -> L-Glutamate 1-semialdehyde + NADP+ + tRNA (Glu) in the cytoplasm. glutamyl-tRNA reductase (EC 1.2.1.70), encoded by B333_RS0114780 or WP_002910404.1.
- ATP + L-glutamate + tRNA (Glu) -> AMP + L-Glutamyl-tRNA(Glu) + Diphosphate in the cytoplasm. Glutamyl-tRNA synthetase (EC 6.1.1.17), encoded by B333_RS0126900.

Inorganic ion metabolism
- Mercury + NADP+ <-> H+ + Hg2+ + NADPH in the cytoplasm. Hg:NADP+ oxidoreductase, encoded by B333_RS0117835.

Xylene degradation
- 2-Hydroxy-6-oxo-7-methylocta-2,4-dienoate + H2O <-> H+ + Isobutyrate, 2-Methylpropanoate + 2-Oxopent-4-enoate in the cytoplasm. 2-Hydroxy-6-oxo-7-methylocta-2,4-dienoate acylhydrolase, encoded by B333_RS0117710.
- Acetate + H+ + 2-Oxopent-4-enoate <-> 2-Hydroxy-6-oxo-hept-2,4-dienoate + H2O in the cytoplasm. 2-hydroxymuconic semi-aldehyde (m-xylene), encoded by B333_RS0117710.

Glycosphingolipid metabolism
- gibberellin A1(1-) + H2O -> GA2 + D-Galactose in the cytoplasm. Beta-Galactosidase (EC 3.2.1.23), encoded by B333_RS0126105 or WP_002892001.1 or B333_RS0117495 or B333_RS0117245.

Arachidonic acid metabolism
- 5(S)-HPETE(1-) + 2 Reduced glutathione -> 5(S)-HETE + Oxidized glutathione + H2O in the cytoplasm. Glutathione Peroxidase (EC 1.11.1.9), encoded by WP_002901230.1 or WP_002909084.1 or B333_RS0114335.

Histone phosphorylation
- Protein serine <-> [Protein]-D-serine in the cytoplasm. [Protein]-L-serine epimerase, encoded by B333_RS0111040 or WP_002883026.1.
- ATP + Protein histidine -> ADP + H+ + Protein N-pros-phosphohistidine in the cytoplasm. ATP:protein-L-histidine N(pi)-phosphotransferase, encoded by WP_002913195.1 or B333_RS0102180 or B333_RS0103580.

Limonene and pinene degradation
- cis-2-Methyl-5-isopropylhexa-2,5-dienal + H2O + NAD+ <-> cis-2-Methyl-5-isopropylhexa-2,5-dienoic acid + 2 H+ + NADH in the cytoplasm. cis-2-Methyl-5-isopropylhexa-2,5-dienal dehydrogenase, encoded by WP_002905425.1 or B333_RS0106735 or WP_002913227.1 or WP_002920570.1 or B333_RS0106325.
- H2O + NAD+ + trans-2-Methyl-5-isopropylhexa-2,5-dienal <-> 2 H+ + NADH + trans-2-Methyl-5-isopropylhexa-2,5-dienoic acid in the cytoplasm. trans-2-Methyl-5-isopropylhexa-2,5-dienal dehydrogenase, encoded by WP_002905425.1 or B333_RS0106735 or WP_002920570.1 or WP_002913227.1 or B333_RS0106325.

Primary amine metabolism
- H2O + N-Methyl-2-oxoglutaramate <-> 2-Oxoglutarate + methylammonium in the cytoplasm. N-Methyl-2-oxoglutaramate methylamidohydrolase, encoded by WP_004151874.1.

D-Arginine and D-ornithine metabolism
- Ornithine <-> D-ornithinium(1+) in the cytoplasm. Ornithine racemase, encoded by B333_RS0103760 or B333_RS0112400.

Oxalate metabolism
- ATP + CoA + H+ + oxalate(2-) <-> AMP + oxalyl-CoA + Diphosphate in the cytoplasm. Oxalate:CoA ligase (AMP-forming) (EC 6.2.1.8), encoded by B333_RS0117740.

Aminophosphonate metabolism
- H2O + Phosphonoacetaldehyde -> Acetaldehyde + phosphate in the cytoplasm. phosphonoacetaldehyde hydrolase (EC 3.11.1.1), encoded by B333_RS0105905 or WP_002923203.1.

CoA catabolism
- H2O + pantetheine -> cysteaminium + (R)-Pantothenate in the cytoplasm. (R)-Pantetheine Amidohydrolase (EC 3.5.1.92), encoded by WP_002901538.1 or WP_002903056.1 or B333_RS0108645 or B333_RS0118685.
- N-[(R)-pantothenoyl]-L-cysteinate + ATP <-> N-((R)-4-Phosphopantothenoyl)-L-cysteine + ADP + H+ in the cytoplasm. ATP:Pantothenate 4-Phosphotransferase (EC 2.7.1.33), encoded by B333_RS0126595.

Lipoate metabolism
- ATP + Lipoate <-> lipoyl-AMP(1-) + Diphosphate in the cytoplasm. RE1944 (EC 2.3.1.65), encoded by B333_RS0113070 or B333_RS0123470 or B333_RS0113065.

Phosphatidylinositol phosphate metabolism
- H2O + 1-phosphatidyl-1D-myo-inositol 3-phosphate(3-) <-> 1-phosphatidyl-1D-myo-inositol(1-) + phosphate in the cytoplasm. RE3270C, encoded by WP_004140335.1.

Carbon fixation in photosynthetic organisms
- H2O + Sedoheptulose 1,7-bisphosphate -> phosphate + Sedoheptulose 7-phosphate in the cytoplasm. Sedoheptulose 1,7-bisphosphate 1-phosphohydrolase, encoded by B333_RS0100045.

Isoquinoline alkaloid biosynthesis
- S-Adenosyl-L-methionine + Phospholipid olefinic fatty acid <-> S-Adenosyl-L-homocysteine + H+ + Phospholipid methylene fatty acid in the cytoplasm. S-Adenosyl-L-methionine:unsaturated-phospholipid methyltransferase, encoded by B333_RS0112345.

Bile acid synthesis
- NAD+ + 5beta-cholestane-3alpha,7alpha,26-triol <-> H+ + NADH + 3alpha,7alpha-dihydroxy-5beta-cholestan-26-al in the cytoplasm. Alcohol Dehydrogenase Bile Acid Biosynthesis, encoded by WP_002886990.1 or WP_002901714.1 or WP_019404977.1 or WP_002901258.1 or WP_004151164.1 or B333_RS0112505 or B333_RS0117380 or B333_RS0122280 or B333_RS01000000129800 or WP_004151427.1 or B333_RS0116185 or B333_RS0119815 or WP_002904422.1 or B333_RS0114175.